Generated by homology with MetaCyc database (JunGeng/Microbiota-D3): L-isoleucine biosynthesis I (from threonine)
Organism: Mitsuokella multacida DSM 20544
3 reactions and 4 genes.

- 2-oxobutanoate + H+ + pyruvate -> (S)-2-aceto-2-hydroxybutanoate + CO2 in the system. (S)-2-aceto-2-hydroxybutanoate synthase;acetohydroxybutanoate synthase;pyruvate:2-oxobutanoate acetaldehydetransferase (decarboxylating) (EC 2.2.1.6), encoded by ilvN [WP_005839148.1] or ilvB [WP_005839153.1] or ilvB [WP_005841435.1] or ilvN [WP_005841436.1].
- (S)-2-aceto-2-hydroxybutanoate + NADPH + H+ -> (R)-2,3-dihydroxy-3-methylpentanoate + NADP+ in the system. (R)-2,3-dihydroxy-3-methylpentanoate isomeroreductase;(R)-2,3-dihydroxy-3-methylpentanoate:NADP+ oxidoreductase (isomerizing) (EC 1.1.1.86), encoded by ilvC [WP_005839149.1].
- (R)-2,3-dihydroxy-3-methylpentanoate -> (S)-3-methyl-2-oxopentanoate + H2O in the system. 2,3-dihydroxy-3-methylvalerate hydro-lyase;(R)-2,3-dihydroxy-3-methylpentanoate dehydratase;dihydroxy-acid dehydratase (EC 4.2.1.9), encoded by ilvD [WP_005839706.1].

Genes: ilvD, ilvN, ilvB, ilvC